One subsystem of 1196190.3 (emmamglass/PATHGENN), a genome-scale metabolic model of Listeria monocytogenes serotype 1/2a str. 10-1047: 13 reactions and 20 genes.
The model file names no subsystems; reactions are grouped by the subsystem or pathway that their identifiers have in BiGG, VMH, KEGG or MetaCyc, so a group may be only a fragment of its pathway.
The model names genes by KEGG entries, such as acii:C4901_01075. These are probably homologs, not this organism's own genes.

1. Udp-4-Deoxy-4-Formamido-L-Arabinose:Undecaprenyl-Phosphate 4-Deoxy-4-Formamido-L-Arabinosyltransferase, EC 2.4.2.-, 2.7.8.30
   UDP-L-Ara4FN + H+ + Undecaprenylphosphate <-> Undecaprenyl phosphate alpha-L-Ara4FN + UDP  (cytosol)
   Genes: acii:C4901_01075 or gpi:GPICK_12615

2. chitobiose N-acetylglucosaminohydrolase, EC 3.2.1.52
   Chitobiose + H2O <-> 2 N-Acetyl-beta-D-glucosamine  (cytosol)
   Genes: abra:BN85314460 or rbar:AWN76_000305 or pmuc:ING2E5A_2261

3. N-Acetyl-D-glucosamine-6-phosphate amidohydrolase, EC 3.5.1.25
   N-Acetyl-D-glucosamine 6-phosphate + H2O <-> Acetate + D-Glucosamine phosphate  (cytosol)
   Genes: lmo:lmo2108 or lmn:LM5578_1037

4. D-Glucosamine-6-Phosphate Aminohydrolase (Ketol Isomerizing), EC 3.5.99.6
   D-Glucosamine phosphate + H2O <-> NH3 + 6-O-phosphonato-beta-D-fructofuranose  (cytosol)
   Genes: lmn:LM5578_2557 or bag:Bcoa_0838 or lef:LJPFL01_0970 or lmn:LM5578_1038

5. Phosphoglucosamine Mutase, EC 5.4.2.10
   D-Glucosamine phosphate <-> D-Glucosamine1-phosphate  (cytosol)
   Genes: lmo:lmo2118

6. Glucosamine-1-Phosphate N-Acetyltransferase, EC 2.3.1.157
   D-Glucosamine1-phosphate + Acetyl-CoA -> CoA + H+ + N-Acetyl-D-glucosamine1-phosphate  (cytosol)
   Genes: lmn:LM5578_2820

7. Udp-N-Acetylglucosamine Diphosphorylase, EC 2.7.7.23
   N-Acetyl-D-glucosamine1-phosphate + UTP <-> PPi + UDP-N-acetylglucosamine  (cytosol)
   Genes: lmn:LM5578_2820

8. UDP-N-acetyl-D-glucosamine 2-epimerase, EC 5.1.3.14
   UDP-N-acetylglucosamine <-> UDP-N-acetyl-D-mannosamine  (cytosol)
   Genes: lmn:LM5578_2732

9. Phosphoenolpyruvate:Udp-N-Acetyl-D-Glucosamine 1-Carboxyvinyl-Transferase, EC 2.5.1.7
   UDP-N-acetylglucosamine + Phosphoenolpyruvate -> UDP-N-acetylglucosamine enolpyruvate + Phosphate  (cytosol)
   Genes: lmo:lmo2526 or lmo:lmo2552 or sox:TM7x_02965

10. UDP-N-acetylmuramate:NADP+ oxidoreductase, EC 1.1.1.158, 1.3.1.98
   UDP-MurNAc + NADP <-> NADPH + H+ + UDP-N-acetylglucosamine enolpyruvate  (cytosol)
   Genes: lmo:lmo1420

11. UDP-N-acetylmuramate:NADP+ oxidoreductase, EC 1.1.1.158, 1.3.1.98
   UDP-MurNAc + NAD <-> NADH + H+ + UDP-N-acetylglucosamine enolpyruvate  (cytosol)
   Genes: lmo:lmo1420

12. N-Acetyl-D-glucosamine 6-phosphate 2-epimerase, EC 5.1.3.9
   N-Acetyl-D-glucosamine 6-phosphate <-> N-Acetylmannosamine 6-phosphate  (cytosol)
   Genes: lmn:LM5578_0058

13. Protein-N(pai)-phosphohistidine:sugar N(pai)-phosphotransferase, EC 2.7.1.69
   N-Acetylmuramate + Protein N-pros-phosphohistidine <-> 2-acetamido-3-O-[(1R)-1-carboxylatoethyl]-2-deoxy-6-O-phosphonato-beta-D-glucopyranose + Protein histidine  (cytosol)
   Genes: lmn:LM5578_1099

Subsystem: Amino sugar and nucleotide sugar metabolism